Pathway: Two-component system - Paenibacillus polymyxa Sb3-1
KEGG pathway ppoy02020
Organism: Paenibacillus polymyxa Sb3-1 (Prokaryotes > Bacteria > Bacilli > Paenibacillus)
The steps and any description are KEGG's general ones. This genome's genes are matched to them by orthology.
Class: Environmental Information Processing > Signal transduction

Interactions and regulation (reference wiring, genes placed by orthology)
Key: -> activation, -| inhibition, => induced expression, =| repressed expression, --- binding, -+- dissociation, ..> indirect effect, -/- lost interaction, ... state change.
Orthophosphate is linked to RE92_01485 [phoR]/RE92_03855 [phoR] (relation type not given)
RE92_01485 [phoR]/RE92_03855 [phoR] -> RE92_03850 [phoB1] group (RE92_03850 [phoB1], RE92_04470 [phoB1], RE92_13485 [phoB1], RE92_23165 [phoB1]) (phosphorylation)
RE92_03850 [phoB1] group => RE92_05115 [ALP]/RE92_22425 [ALP]
RE92_06095 [narL] => narZ; narH; RE92_19200 [narJ]; RE92_19205 [narI]
RE92_00505 [regX3]/RE92_04445 [regX3] => RE92_05115 [ALP]/RE92_22425 [ALP]; RE92_03920 [pstS]
L-Fucose is linked to RE92_07030 [fusK] (relation type not given)
RE92_14160 [degS] -> RE92_14165 [degU] (phosphorylation)
Potassium cation -> RE92_01560 [kdpD]/RE92_05405 [kdpD]
Bacitracin/Ramoplanin A2/Vancomycin is linked to RE92_16300 [liaS] (relation type not given)
RE92_16300 [liaS] -> RE92_16305 [liaR] (phosphorylation)
RE92_16305 [liaR] => RE92_16280 [liaH]; RE92_16300 [liaS]; RE92_16305 [liaR]
RE92_07365 [desK] -> RE92_07360 [desR] (phosphorylation)
RE92_07360 [desR] => RE92_07370 [FAD6]
Oxygen is linked to RE92_21940 [resE] (relation type not given)
RE92_21940 [resE] -> RE92_18690 [resD]/RE92_21935 [resD] (phosphorylation)
RE92_18690 [resD]/RE92_21935 [resD] => RE92_16675 [COX15]
RE92_11875 [vicK] -> RE92_04405 [vicR]/RE92_11870 [vicR] (phosphorylation)
RE92_04405 [vicR]/RE92_11870 [vicR] => RE92_08215 [sacB]
Oxygen is linked to RE92_09865 [nreB]/RE92_19215 [nreB] (relation type not given)
RE92_09865 [nreB]/RE92_19215 [nreB] -> RE92_09860 [nreC]/RE92_19220 [nreC] (phosphorylation)
RE92_09860 [nreC]/RE92_19220 [nreC] => RE92_09855 [nreA]/RE92_19210 [nreA]; RE92_09865 [nreB]/RE92_19215 [nreB]; RE92_09860 [nreC]/RE92_19220 [nreC]; narZ; narH; RE92_19200 [narJ]; RE92_19205 [narI]
RE92_15245 [ydfH] -> RE92_04535 [ydfI]/RE92_15250 [ydfI] (phosphorylation)
Bacitracin is linked to RE92_12345 [bceS] (relation type not given)
RE92_12345 [bceS] -> RE92_12350 [bceR] (phosphorylation)
RE92_12350 [bceR] => RE92_12340 [bceA]; RE92_12335 [bceB]
RE92_16365 [yxdK] -> RE92_16360 [yxdJ] (phosphorylation)
RE92_16360 [yxdJ] => RE92_16370 [yxdL]; RE92_16375 [yxdM]
the complex of RE92_02310 [cheA] + RE92_00515 [mcp] group (RE92_00515 [mcp], RE92_02820 [mcp], RE92_02865 [mcp], RE92_02900 [mcp], RE92_03845 [mcp], RE92_05215 [mcp], RE92_05640 [mcp], RE92_06580 [mcp], RE92_09235 [mcp], RE92_12015 [mcp], RE92_13505 [mcp], RE92_17330 [mcp], RE92_18090 [mcp], RE92_18210 [mcp], RE92_18260 [mcp], RE92_18435 [mcp], RE92_19315 [mcp], RE92_19440 [mcp], RE92_20945 [mcp], RE92_21710 [mcp]) + RE92_02305 [cheW]/RE92_15375 [cheW] -> RE92_01155 [cheY]/RE92_02360 [cheY]; RE92_02315 [cheB] (phosphorylation)
RE92_02315 [cheB] -| RE92_00515 [mcp] group (demethylation)
RE92_16015 [cheR]/RE92_22110 [cheR] -> RE92_00515 [mcp] group (methylation)
RE92_08460 [vanSB] -> RE92_01035 [vanRC] (phosphorylation)
RE92_01035 [vanRC] => RE92_08980 [vanY]
RE92_00860 [arlS]/RE92_04485 [arlS] -> RE92_00865 [arlR]/RE92_04480 [arlR] (phosphorylation)
RE92_23815 [nisK] -> RE92_23820 [nisR]/RE92_24260 [nisR] (phosphorylation)
RE92_23820 [nisR]/RE92_24260 [nisR] => RE92_04400 [lanB]/RE92_14520 [lanB]; RE92_04410 [lanC]/RE92_04420 [lanC]/RE92_14525 [lanC]; RE92_04395 [nisT]; RE92_23815 [nisK]; RE92_23820 [nisR]/RE92_24260 [nisR]; RE92_23835 [nisF]; RE92_23830 [nisE]; RE92_23825 [nisG]
RE92_06500 [kinB]/RE92_16955 [kinB] -> RE92_11015 [spo0F] (phosphorylation)
RE92_11015 [spo0F] -> RE92_17895 [spo0B] (phosphorylation)
RE92_17895 [spo0B] -> RE92_21695 [spo0A] (phosphorylation)
RE92_11200 [kinE] -> RE92_11015 [spo0F]; RE92_21695 [spo0A] (phosphorylation)
(S)-Malate is linked to RE92_12510 [yufL]/RE92_20095 [yufL] (relation type not given)
RE92_12510 [yufL]/RE92_20095 [yufL] -> RE92_12515 [malR]/RE92_20100 [malR]
RE92_12515 [malR]/RE92_20100 [malR] => RE92_05145 [ME2] group (RE92_05145 [ME2], RE92_17570 [ME2], RE92_20110 [ME2], RE92_20955 [ME2]); RE92_20105 [maeN]
Pyruvate -> RE92_18445 [pyrS]
RE92_18445 [pyrS] -> RE92_18450 [pyrR] (phosphorylation)
RE92_18450 [pyrR] => RE92_18455 [oxlT]
L-Glutamine is linked to RE92_10340 [glnK] (relation type not given)
RE92_10340 [glnK] -> RE92_10345 [glnL] (phosphorylation)
RE92_10345 [glnL] => RE92_23705 [glsA]
RE92_00335 [yesM] group (RE92_00335 [yesM], RE92_01620 [yesM], RE92_06435 [yesM], RE92_07955 [yesM], RE92_08385 [yesM], RE92_08885 [yesM], RE92_09020 [yesM], RE92_09815 [yesM], RE92_10460 [yesM], RE92_12780 [yesM], RE92_12920 [yesM], RE92_15655 [yesM], RE92_18765 [yesM], RE92_20910 [yesM], RE92_23940 [yesM]) -> RE92_00330 [yesN] group (RE92_00330 [yesN], RE92_01615 [yesN], RE92_06430 [yesN], RE92_06695 [yesN], RE92_07950 [yesN], RE92_08380 [yesN], RE92_08880 [yesN], RE92_09025 [yesN], RE92_09810 [yesN], RE92_10455 [yesN], RE92_12785 [yesN], RE92_12915 [yesN], RE92_15660 [yesN], RE92_16500 [yesN], RE92_18770 [yesN], RE92_20650 [yesN], RE92_20915 [yesN], RE92_23945 [yesN]) (phosphorylation)
RE92_14195 [flgM] -| RE92_02285 [fliA]

Genes
RE92_01485: membrane protein [K07636; EC 2.7.13.3]
RE92_03855: histidine kinase [K07636; EC 2.7.13.3]
RE92_03850: chemotaxis protein CheY [K07658]
RE92_04470: XRE family transcriptional regulator [K07658]
RE92_13485: chemotaxis protein CheY [K07658]
RE92_23165: transcriptional regulator [K07658]
RE92_05115: alkaline phosphatase [K01077; EC 3.1.3.1]
RE92_22425: alkaline phosphatase [K01077; EC 3.1.3.1]
RE92_00505: chemotaxis protein CheY [K07776]
RE92_04445: transcriptional regulator [K07776]
RE92_03920: phosphate-binding protein [K02040]
RE92_04590: serine protease [K04771; EC 3.4.21.107]
RE92_11900: serine protease [K04771; EC 3.4.21.107]
RE92_14485: trypsin [K04771; EC 3.4.21.107]
RE92_14230: flagellin [K02406]
RE92_02285: RNA polymerase sigma factor SigD [K02405]
RE92_11185: flagellar motor protein MotA [K02556]
RE92_14460: flagellar motor protein MotA [K02556]
RE92_01560: hypothetical protein [K07646; EC 2.7.13.3]
RE92_05405: histidine kinase [K07646; EC 2.7.13.3]
RE92_05470: potassium ABC transporter ATPase [K01546]
RE92_05465: potassium-transporting ATPase subunit B [K01547; EC 7.2.2.6]
RE92_05460: potassium transporter TrkA [K01548]
RE92_19700: ABC transporter substrate-binding protein [K07795]
RE92_21940: histidine kinase [K07651; EC 2.7.13.3]
RE92_18690: transcriptional regulator [K07775]
RE92_21935: transcriptional regulator [K07775]
RE92_16675: cytochrome Caa3 oxidase [K02259; EC 1.17.99.9]
RE92_11875: histidine kinase [K07652; EC 2.7.13.3]
RE92_04405: chemotaxis protein CheY [K07668]
RE92_11870: PhoP family transcriptional regulator [K07668]
RE92_08215: levansucrase [K00692; EC 2.4.1.10]
RE92_04585: transcriptional regulator [K07669]
RE92_11690: chromosomal replication initiation protein [K02313]
RE92_12345: histidine kinase [K11629; EC 2.7.13.3]
RE92_12350: PhoB family transcriptional regulator [K11630]
RE92_12340: bacitracin ABC transporter ATP-binding protein [K11631]
RE92_12335: bacitracin ABC transporter permease [K11632]
RE92_23250: hypothetical protein [K03367; EC 6.1.1.13]
RE92_09295: lysyl transferase [K14205; EC 2.3.2.3]
RE92_16365: membrane protein [K11633; EC 2.7.13.3]
RE92_16360: transcriptional regulator [K11634]
RE92_16370: bacitracin ABC transporter ATP-binding protein [K11635]
RE92_16375: peptide ABC transporter permease [K11636]
RE92_08460: histidine kinase [K18345; EC 2.7.13.3]
RE92_01035: DeoR faimly transcriptional regulator [K18349]
RE92_08980: peptidase M15 [K07260; EC 3.4.17.14]
RE92_00860: histidine kinase [K18940; EC 2.7.13.3]
RE92_04485: histidine kinase [K18940; EC 2.7.13.3]
RE92_00865: PhoB family transcriptional regulator [K18941]
RE92_04480: PhoB family transcriptional regulator [K18941]
RE92_23815: lantibiotic biosynthesis protein [K20487; EC 2.7.13.3]
RE92_23820: multidrug ABC transporter [K20488]
RE92_24260: regulatory protein [K20488]
RE92_04400: lantibiotic biosynthesis protein [K20483; EC 3.13.2.4]
RE92_14520: lantibiotic dehydratase [K20483; EC 3.13.2.4]
RE92_04410: lantibiotic biosynthesis protein [K20484; EC 3.13.2.4]
RE92_04420: lantibiotic biosynthesis protein [K20484; EC 3.13.2.4]
RE92_14525: lantibiotic modifying enzyme [K20484; EC 3.13.2.4]
RE92_04395: ABC transporter ATP-binding protein [K20485]
RE92_23835: lantibiotic ABC transporter ATP-binding protein [K20490]
RE92_23830: lantibiotic ABC transporter permease [K20491]
RE92_23825: bacteriocin ABC transporter [K20492]
RE92_06500: histidine kinase [K07697; EC 2.7.13.3]
RE92_16955: histidine kinase [K07697; EC 2.7.13.3]
RE92_11200: histidine kinase [K13533; EC 2.7.13.3]
RE92_11015: CheY-like receiver protein [K02490]
RE92_17895: sporulation protein [K06375; EC 2.7.-.-]
RE92_21695: chemotaxis protein CheY [K07699]
RE92_04040: C4-dicarboxylate ABC transporter [K07792]
RE92_12510: histidine kinase [K11614; EC 2.7.13.3]
RE92_20095: histidine kinase [K11614; EC 2.7.13.3]
RE92_12515: LytTR family transcriptional regulator [K11615]
RE92_20100: transcriptional regulator [K11615]
RE92_05145: malate dehydrogenase [K00027; EC 1.1.1.38]
RE92_17570: malate dehydrogenase [K00027; EC 1.1.1.38]
RE92_20110: malate dehydrogenase [K00027; EC 1.1.1.38]
RE92_20955: malate dehydrogenase [K00027; EC 1.1.1.38]
RE92_20105: malate permease [K11616]
RE92_02675: accessory gene regulator AgrB [K07813]
RE92_18445: membrane protein [K27884; EC 2.7.13.3]
RE92_18450: LytTR family transcriptional regulator [K27885]
RE92_18455: membrane protein [K08177]
RE92_06095: nitrate/nitrite response regulator protein narL [K07684]
narZ (RE92_19190): nitrate reductase [K00370; EC 1.7.5.1, 1.7.99.-]
narH (RE92_19195): nitrate reductase [K00371; EC 1.7.5.1, 1.7.99.-]
RE92_19205: nitrate reductase [K00374; EC 1.7.5.1, 1.7.99.-]
RE92_19200: nitrate reductase [K00373]
RE92_07030: response regulator receiver protein [K20263; EC 2.7.13.3]
RE92_14225: carbon storage regulator CsrA [K03563]
RE92_14160: histidine kinase [K07777; EC 2.7.13.3]
RE92_14165: chemotaxis protein CheY [K07692]
RE92_07365: histidine kinase [K07778; EC 2.7.13.3]
RE92_07360: transcriptional regulatory protein DesR [K07693]
RE92_07370: fatty acid desaturase [K10255; EC 1.14.19.23, 1.14.19.45]
RE92_16300: histidine kinase [K11617; EC 2.7.13.3]
RE92_16305: LuxR family transcriptional regulator [K11618]
RE92_16280: phage-shock protein [K11620]
RE92_16295: membrane protein [K11622]
RE92_09865: histidine kinase [K07683; EC 2.7.13.3]
RE92_19215: histidine kinase [K07683; EC 2.7.13.3]
RE92_09860: histidine kinase [K07696]
RE92_19220: LuxR family transcriptional regulator [K07696]
RE92_09855: NreA [K10851]
RE92_19210: control of nitrate reduction [K10851]
RE92_15245: histidine kinase [K11623; EC 2.7.13.3]
RE92_04535: chemotaxis protein CheY [K11624]
RE92_15250: chemotaxis protein CheY [K11624]
RE92_05375: hypothetical protein [K02651]
RE92_05390: pilus assembly protein [K02283; EC 7.4.2.8]
RE92_23100: pilus assembly protein CpaF [K02283; EC 7.4.2.8]
RE92_24800: hypothetical protein [K02283; EC 7.4.2.8]
RE92_05385: pilus assembly protein TadB [K12510]
RE92_24795: hypothetical protein [K12510]
RE92_05380: type II secretion protein F [K12511]
RE92_24790: hypothetical protein [K12511]
RE92_04565: glutamine synthetase [K01915; EC 6.3.1.2]
RE92_22780: glutamine synthetase [K01915; EC 6.3.1.2]
RE92_05835: branched-chain amino acid dehydrogenase [K01034; EC 2.8.3.8, 2.8.3.9]
RE92_05840: acetate CoA-transferase [K01035; EC 2.8.3.8, 2.8.3.9]
RE92_05825: acetyl-CoA acetyltransferase [K00626; EC 2.3.1.9]
RE92_09505: DNA-directed RNA polymerase subunit sigma [K03092]
RE92_16015: chemotaxis protein CheR [K00575; EC 2.1.1.80]
RE92_22110: chemotaxis protein CheR [K00575; EC 2.1.1.80]
RE92_00515: chemotaxis protein [K03406]
RE92_02820: chemotaxis protein [K03406]
RE92_02865: chemotaxis protein [K03406]
RE92_02900: chemotaxis protein [K03406]
RE92_03845: chemotaxis protein [K03406]
RE92_05215: chemotaxis protein [K03406]
RE92_05640: chemotaxis protein [K03406]
RE92_06580: chemotaxis protein [K03406]
RE92_09235: chemotaxis protein [K03406]
RE92_12015: chemotaxis protein [K03406]
RE92_13505: chemotaxis protein [K03406]
RE92_17330: chemotaxis protein [K03406]
RE92_18090: chemotaxis protein [K03406]
RE92_18210: chemotaxis protein [K03406]
RE92_18260: chemotaxis protein [K03406]
RE92_18435: chemotaxis protein [K03406]
RE92_19315: chemotaxis protein [K03406]
RE92_19440: chemotaxis protein [K03406]
RE92_20945: chemotaxis protein [K03406]
RE92_21710: chemotaxis protein [K03406]
RE92_02305: chemotaxis protein CheW [K03408]
RE92_15375: chemotaxis protein [K03408]
RE92_02310: chemotaxis protein CheA [K03407; EC 2.7.13.3]
RE92_01155: chemotaxis protein CheY [K03413]
RE92_02360: chemotaxis protein CheY [K03413]
RE92_02315: chemotaxis protein CheY [K03412; EC 3.1.1.61, 3.5.1.44]
RE92_12445: Crp/Fnr family transcriptional regulator [K10914]
RE92_10340: histidine kinase [K07717; EC 2.7.13.3]
RE92_10345: transcriptional regulator [K07719]
RE92_23705: glutaminase [K01425; EC 3.5.1.2]
RE92_00335: histidine kinase [K07718; EC 2.7.13.3]
RE92_01620: histidine kinase [K07718; EC 2.7.13.3]
RE92_06435: histidine kinase [K07718; EC 2.7.13.3]
RE92_07955: histidine kinase [K07718; EC 2.7.13.3]
RE92_08385: histidine kinase [K07718; EC 2.7.13.3]
RE92_08885: histidine kinase [K07718; EC 2.7.13.3]
RE92_09020: histidine kinase [K07718; EC 2.7.13.3]
RE92_09815: histidine kinase [K07718; EC 2.7.13.3]
RE92_10460: membrane protein [K07718; EC 2.7.13.3]
RE92_12780: histidine kinase [K07718; EC 2.7.13.3]
RE92_12920: histidine kinase [K07718; EC 2.7.13.3]
RE92_15655: histidine kinase [K07718; EC 2.7.13.3]
RE92_18765: histidine kinase [K07718; EC 2.7.13.3]
RE92_20910: histidine kinase [K07718; EC 2.7.13.3]
RE92_23940: histidine kinase [K07718; EC 2.7.13.3]
RE92_00330: chemotaxis protein CheY [K07720]
RE92_01615: chemotaxis protein CheY [K07720]
RE92_06430: AraC family transcriptional regulator [K07720]
RE92_06695: chemotaxis protein CheY [K07720]
RE92_07950: AraC family transcriptional regulator [K07720]
RE92_08380: chemotaxis protein CheY [K07720]
RE92_08880: chemotaxis protein CheY [K07720]
RE92_09025: chemotaxis protein CheY [K07720]
RE92_09810: AraC family transcriptional regulator [K07720]
RE92_10455: chemotaxis protein CheY [K07720]
RE92_12785: chemotaxis protein CheY [K07720]
RE92_12915: chemotaxis protein CheY [K07720]
RE92_15660: chemotaxis protein CheY [K07720]
RE92_16500: AraC family transcriptional regulator [K07720]
RE92_18770: chemotaxis protein CheY [K07720]
RE92_20650: AraC family transcriptional regulator [K07720]
RE92_20915: chemotaxis protein CheY [K07720]
RE92_23945: chemotaxis protein CheY [K07720]
RE92_15665: cytochrome D ubiquinol oxidase subunit I [K00425; EC 7.1.1.7]
RE92_15895: cytochrome D ubiquinol oxidase subunit I [K00425; EC 7.1.1.7]
RE92_15670: cytochrome d ubiquinol oxidase subunit 2 [K00426; EC 7.1.1.7]
RE92_15900: cytochrome D ubiquinol oxidase subunit II [K00426; EC 7.1.1.7]
RE92_23180: phosphotyrosine protein phosphatase [K25307; EC 3.1.3.48]
RE92_13970: UDP-N-acetylglucosamine 2-epimerase [K01791; EC 5.1.3.14]
RE92_17060: UDP-N-acetylglucosamine 2-epimerase [K01791; EC 5.1.3.14]
RE92_20685: pectin methylesterase [K01051; EC 3.1.1.11]
RE92_00250: glycoside hydrolase [K01179; EC 3.2.1.4]
RE92_11905: cellulase [K01179; EC 3.2.1.4]
RE92_18560: 1,3-beta-glucanase [K01179; EC 3.2.1.4]
RE92_18740: 1,4-beta-glucanase [K01179; EC 3.2.1.4]
RE92_24165: endoglucanase [K01179; EC 3.2.1.4]
RE92_06670: cellobiohydrolase [K19668; EC 3.2.1.91]
RE92_13275: histidine kinase [K20974; EC 2.7.13.3]
RE92_16020: histidine kinase [K20974; EC 2.7.13.3]
RE92_14195: flagellar synthesis anti-sigma-D factor [K02398]
